One subsystem of Path2Models BMID000000140950, a genome-scale metabolic model of Blastococcus saxobsidens (strain DD2): 5 reactions and 4 genes.
The model assigns no subsystems; reactions are grouped by the KEGG pathway of their KEGG reaction, so a group may be only a fragment of its pathway. Arrows are two-way because the pipeline did not curate directions.

1. 4-Methylcatechol:oxygen 1,2-oxidoreductase(decyclizing), EC 1.13.11.1
   2 H(+) + 3-methyl-cis,cis-muconate <=> dioxygen + 4-methylcatechol  (intracellular)
   Genes: BLASA_2518

2. toluene,NADH:oxygen oxidoreductase (1,2-hydroxylating), EC 1.14.12.11
   H(+) + NADH(2-) + dioxygen + toluene <=> toluene-cis-1,2-dihydrodiol + NAD(+)  (intracellular)
   Genes: BLASA_3219

3. 3-Cresol,NADPH:oxogen oxidoreductase (2-hydroxylating), EC 1.14.13.7
   H(+) + 3-phenylphenol + dioxygen + NADPH <=> 3-methylcatechol + H2O + NADP(+)  (intracellular)
   Genes: BLASA_3125

4. dienelactone hydrolase, EC 3.1.1.45
   H2O + 3-Chloro-2-methyldienelactone <=> H(+) + 3-chloro-2-methyl-maleylacetate  (intracellular)
   Genes: BLASA_3036

5. dienelactone hydrolase, EC 3.1.1.-, 3.1.1.45
   H2O + 2-chloro-5-methyl-dienelactone <=> H(+) + 2-chloro-5-methyl-maleylacetate  (intracellular)
   Genes: BLASA_3036

Genes: BLASA_3219, BLASA_2518, BLASA_3036, BLASA_3125

Subsystem: Toluene degradation